# Starch and sucrose metabolism - Escherichia coli O81 ED1a (commensal)
KEGG pathway ecq00500
Organism: Escherichia coli O81 ED1a (commensal) (Prokaryotes > Bacteria > Enterobacteria > Escherichia)
Derived from the reference map by orthology, which does not show that the pathway is active here.
Class: Metabolism > Carbohydrate metabolism

Glycogen biosynthesis, glucose-1P => glycogen/starch (module M00854, complete in this genome)
Step 1: D-Glucose 1-phosphate => UDP-glucose. UTP + D-Glucose 1-phosphate <=> Diphosphate + UDP-glucose (R00289, EC 2.7.7.9). Catalysed by UTP--glucose-1-phosphate uridylyltransferase: galU (ECED1_1387), galF (ECED1_2387).
Step 2: UDP-glucose => Amylose. Reaction R00292. No gene is listed for this step.
Step 3: From the substrate of step 1: D-Glucose 1-phosphate => ADP-glucose. ATP + D-Glucose 1-phosphate <=> Diphosphate + ADP-glucose (R00948, EC 2.7.7.27). Catalysed by glucose-1-phosphate adenylyltransferase: glgC (ECED1_4105).
Step 4: ADP-glucose => Amylose. ADP-glucose + Amylose <=> ADP + Amylose (R02421, EC 2.4.1.21). Catalysed by starch synthase: glgA (ECED1_4104).
Step 5: Amylose <=> Starch (R02110, EC 2.4.1.18). Catalysed by 1,4-alpha-glucan branching enzyme: glgB (ECED1_4107).

Glycogen degradation, glycogen => glucose-6P (module M00855, complete in this genome)
Step 1: Starch => D-Glucose 1-phosphate. Starch + Orthophosphate <=> Amylose + D-Glucose 1-phosphate (R02111, EC 2.4.1.1). Catalysed by glycogen phosphorylase: malP (ECED1_4078), glgP (ECED1_4103); 4-alpha-glucanotransferase: malQ (ECED1_4077); glycogen debranching enzyme: glgX (ECED1_4106).
Step 2: D-Glucose 1-phosphate <=> D-Glucose 6-phosphate (R08639, EC 5.4.2.2). Catalysed by phosphoglucomutase: pgm (ECED1_0670).

Further reactions
- D-Glucose => D-Glucose 6-phosphate. ATP + D-Glucose <=> ADP + D-Glucose 6-phosphate (R00299, EC 2.7.1.2). Catalysed by glucokinase: glk (ECED1_2835).
- alpha,alpha-Trehalose => D-Glucose. alpha,alpha-Trehalose + H2O <=> 2 D-Glucose (R00010, EC 3.2.1.28). Catalysed by alpha,alpha-trehalase: treF (ECED1_4197).
- beta-D-Glucose 1-phosphate <=> D-Glucose 6-phosphate (R11310, EC 5.4.2.6). Catalysed by beta-phosphoglucomutase: ycjU (ECED1_1525).
- D-Glucose 6-phosphate <=> D-Fructose 6-phosphate (R00771, EC 5.3.1.9). Catalysed by glucose-6-phosphate isomerase: pgi (ECED1_4740).
- UDP-glucose + D-Glucose 6-phosphate => alpha,alpha'-Trehalose 6-phosphate. UDP-glucose + alpha-D-Glucose 6-phosphate <=> UDP + alpha,alpha'-Trehalose 6-phosphate (R02737, EC 2.4.1.15). Catalysed by trehalose 6-phosphate synthase: otsA (ECED1_2162).
- alpha,alpha'-Trehalose 6-phosphate => D-Glucose + D-Glucose 6-phosphate. H2O + alpha,alpha'-Trehalose 6-phosphate <=> D-Glucose + D-Glucose 6-phosphate (R00837, EC 3.2.1.93). Catalysed by trehalose-6-phosphate hydrolase: treC (ECED1_5094).
- alpha,alpha'-Trehalose 6-phosphate => alpha,alpha-Trehalose. alpha,alpha'-Trehalose 6-phosphate + H2O <=> alpha,alpha-Trehalose + Orthophosphate (R02778, EC 3.1.3.12). Catalysed by trehalose 6-phosphate phosphatase: otsB (ECED1_2163).
- alpha,alpha-Trehalose => alpha,alpha'-Trehalose 6-phosphate. alpha,alpha-Trehalose + Protein N(pi)-phospho-L-histidine <=> alpha,alpha'-Trehalose 6-phosphate + Protein histidine (R02780, EC 2.7.1.201). Catalysed by sugar PTS system EIIA component: crr (ECED1_2861); trehalose PTS system EIIBC or EIIBCA component: treB (ECED1_5095).
- Cellobiose => D-Glucose. Cellobiose + H2O <=> 2 D-Glucose (R00306, EC 3.2.1.21). Catalysed by beta-glucosidase: bglX (ECED1_2576).
- Cellobiose => 6-Phospho-beta-D-glucosyl-(1,4)-D-glucose. Protein N(pi)-phospho-L-histidine + Cellobiose <=> Protein histidine + 6-Phospho-beta-D-glucosyl-(1,4)-D-glucose (R11172, EC 2.7.1.205). Catalysed by cellobiose PTS system EIIA component: chbA (ECED1_1938); cellobiose PTS system EIIB component: chbB (ECED1_1940); cellobiose PTS system EIIC component: chbC (ECED1_1939).
- 6-Phospho-beta-D-glucosyl-(1,4)-D-glucose => D-Glucose 6-phosphate + D-Glucose. 6-Phospho-beta-D-glucosyl-(1,4)-D-glucose + H2O <=> D-Glucose + D-Glucose 6-phosphate (R00839, EC 3.2.1.86). Catalysed by 6-phospho-beta-glucosidase: chbF (ECED1_1936); 6-phospho-beta-glucosidase: ECED1_1661, bglA (ECED1_3360), bglB (ECED1_4411).
- Cellodextrin => Cellobiose + D-Glucose. Cellodextrin + (n-2) H2O <=> (n-2) D-Glucose + Cellobiose (R02887, EC 3.2.1.21). Catalysed by beta-glucosidase: bglX.
- Starch <=> Dextrin + Maltose (R02112, EC 3.2.1.1). Catalysed by alpha-amylase: amyA (ECED1_2192), malS (ECED1_4259).
- Maltose => D-Glucose. Maltose + H2O <=> 2 D-Glucose (R00028, EC 3.2.1.20). Catalysed by alpha-glucosidase: malZ (ECED1_0426).
- Maltose => Maltose 6'-phosphate. Protein N(pi)-phospho-L-histidine + Maltose <=> Protein histidine + Maltose 6'-phosphate (R04111, EC 2.7.1.208). Catalysed by sugar PTS system EIIA component: crr; maltose/glucose PTS system EIICB component: malX (ECED1_1821), ECED1_3271, ptsG (ECED1_5002).
- Maltose => D-Glucose + Amylose. Amylose + n D-Glucose <=> n Maltose (R05196, EC 2.4.1.25). Catalysed by 4-alpha-glucanotransferase: malQ.
- Maltodextrin => Maltose. Maltodextrin + H2O <=> Maltose (R11262, EC 3.2.1.1). Catalysed by alpha-amylase: amyA, malS.
- Sucrose => D-Glucose + D-Fructose. Sucrose + H2O <=> D-Fructose + D-Glucose (R00801, EC 3.2.1.20). Catalysed by alpha-glucosidase: malZ.
- D-Fructose => D-Fructose 6-phosphate. ATP + D-Fructose <=> ADP + D-Fructose 6-phosphate (R00760, EC 2.7.1.4). Catalysed by fructokinase: mak (ECED1_0417), ECED1_4342.
- UDP-glucose => Cellulose. UDP-glucose + Cellulose <=> UDP + Cellulose (R02889, EC 2.4.1.12). Catalysed by cellulose synthase (UDP-forming): bcsA (ECED1_4211).
- beta-D-Glucoside => D-Glucose. beta-D-Glucoside + H2O <=> D-Glucose + ROH (R03527, EC 3.2.1.21). Catalysed by beta-glucosidase: bglX.

Compounds on the reference map, across all species
UDP-glucose; D-Glucose; D-Fructose 6-phosphate; Sucrose; D-Glucose 6-phosphate; D-Fructose; D-Glucose 1-phosphate; Cellobiose; Maltose; Isomaltose; Starch; Dextran; GDP-glucose; ADP-glucose; CDP-glucose; beta-D-Glucose 1-phosphate; alpha,alpha'-Trehalose 6-phosphate; Amylose; Dextrin; Cellulose; beta-D-Glucoside; 1,3-beta-D-Glucan; Cyclomaltodextrin; alpha,alpha-Trehalose; alpha-D-Glucose 1,6-bisphosphate; Levanbiose; Cellodextrin; Maltodextrin; Sucrose 6'-phosphate; Maltose 6'-phosphate; (2,1-beta-D-Fructosyl)n; 6-Phospho-beta-D-glucosyl-(1,4)-D-glucose; 3-Ketosucrose; Levan; 1-alpha-D-[(1->4)-alpha-D-Glucosyl](n-1)-alpha-D-glucopyranoside; Sucrose 6-phosphate; alpha-Maltose 1-phosphate

Modules complete in this genome
- Glycogen degradation, glycogen => glucose-6P (M00855)
- Glycogen biosynthesis, glucose-1P => glycogen/starch (M00854)
